Alternate Carbon and Nitrogen source, Dipeptide Metabolism in an organism or community that the file does not name
Subsystem of GCF_964245125.1 (pascalaldo/bigg_models_data), a genome-scale metabolic model of an organism or community that the file does not name. It holds 5 reactions and 1 gene.
The model file names no subsystems; reactions are grouped by the subsystem or pathway that their identifiers have in BiGG, VMH, KEGG or MetaCyc, so a group may be only a fragment of its pathway.

1. Beta Alaninamide amidohydrolase
   Beta Alaninamide + H2O => Beta-Alanine + Ammonium  (cytosol)
   Genes: CLOINNGCF_964245125_07340

2. Beta alanine L alanine dipeptidase
   Beta alanylL alanine + H2O => D-Alanine + L-Alanine  (cytosol)
   Genes: CLOINNGCF_964245125_07340

3. Beta alanine beta alanine dipeptidase
   Beta alanyl beta alanine + H2O => 2 D-Alanine  (cytosol)
   Genes: CLOINNGCF_964245125_07340

4. Beta alanine L glycine dipeptidase
   Beta alanylL glycine + H2O => D-Alanine + Glycine  (cytosol)
   Genes: CLOINNGCF_964245125_07340

5. Beta alanine L leucine dipeptidase
   Beta alanylL leucine + H2O => D-Alanine + L-Leucine  (cytosol)
   Genes: CLOINNGCF_964245125_07340